One subsystem of recon3d_qflux_pre190612 (kemplab/FBA-pipeline), a genome-scale metabolic model of Homo sapiens: 24 reactions and 1 gene.

reaction | equation | compartment | EC | gene rule | PMID
HMR_5169 | 1140 H2O + 855 ATP + 4 L-Tyrosyl-tRNA(Tyr) + 21 L-Alanyl-tRNA(Ala) + 20 L-Arginyl-tRNA(Arg) + 11 L-Asparaginyl-tRNA(Asn) + 10 L-Aspartyl-tRNA(Asp) + 5 L-Cysteinyl-tRNA(Cys) + 17 Glutaminyl-tRNA + 22 L-Glutamyl-tRNA(Glu) + 21 Glycyl-tRNA(Gly) + 6 L-Histidyl-tRNA(His) + 10 L-Isoleucyl-tRNA(Ile) + 31 L-Leucyl-tRNA(Leu) + 19 L-Lysyl-tRNA(Lys) + 12 L-Methionyl-tRNA(Met) + 6 L-Phenylalanyl-tRNA(Phe) + 12 L-Prolyl-tRNA(Pro) + 20 L-Seryl-tRNA(Ser) + 12 L-Threonyl-tRNA(Thr) + 5 L-Tryptophanyl-tRNA(Trp) + 21 L-Valyl-tRNA(Val) => 855 ADP + 855 Orthophosphate + Star + 4 TRNA(Tyr) + 21 TRNA(Ala) + 20 TRNA(Arg) + 11 TRNA(Asn) + 10 TRNA(Asp) + 5 TRNA(Cys) + 17 TRNA(Gln) + 22 TRNA(Glu) + 21 TRNA(Gly) + 6 TRNA(His) + 10 TRNA(Ile) + 31 TRNA(Leu) + 19 TRNA(Lys) + 12 TRNA(Met) + 6 TRNA(Phe) + 12 TRNA(Pro) + 20 TRNA(Ser) + 12 TRNA(Thr) + 5 TRNA(Trp) + 21 TRNA(Val) | cytosol | 2.3.1.26 | - | - Closed in the default model.
HMR_5170 | 772 H2O + 579 ATP + 4 L-Tyrosyl-tRNA(Tyr) + 10 L-Alanyl-tRNA(Ala) + 4 L-Arginyl-tRNA(Arg) + 3 L-Asparaginyl-tRNA(Asn) + 9 L-Aspartyl-tRNA(Asp) + 8 L-Cysteinyl-tRNA(Cys) + 4 Glutaminyl-tRNA + 11 L-Glutamyl-tRNA(Glu) + 13 Glycyl-tRNA(Gly) + 3 L-Histidyl-tRNA(His) + 12 L-Isoleucyl-tRNA(Ile) + 28 L-Leucyl-tRNA(Leu) + 11 L-Lysyl-tRNA(Lys) + 4 L-Methionyl-tRNA(Met) + 5 L-Phenylalanyl-tRNA(Phe) + 19 L-Prolyl-tRNA(Pro) + 20 L-Seryl-tRNA(Ser) + 10 L-Threonyl-tRNA(Thr) + 3 L-Tryptophanyl-tRNA(Trp) + 12 L-Valyl-tRNA(Val) => 579 ADP + 579 Orthophosphate + 4 TRNA(Tyr) + 10 TRNA(Ala) + 4 TRNA(Arg) + 3 TRNA(Asn) + 9 TRNA(Asp) + 8 TRNA(Cys) + 4 TRNA(Gln) + 11 TRNA(Glu) + 13 TRNA(Gly) + 3 TRNA(His) + 12 TRNA(Ile) + 28 TRNA(Leu) + 11 TRNA(Lys) + 4 TRNA(Met) + 5 TRNA(Phe) + 19 TRNA(Pro) + 20 TRNA(Ser) + 10 TRNA(Thr) + 3 TRNA(Trp) + 12 TRNA(Val) + Gm2A | cytosol | 2.3.1.26 | - | - Closed in the default model.
HMR_5171 | 1300 H2O + 975 ATP + 14 L-Tyrosyl-tRNA(Tyr) + 38 L-Alanyl-tRNA(Ala) + 23 L-Arginyl-tRNA(Arg) + 5 L-Asparaginyl-tRNA(Asn) + 14 L-Aspartyl-tRNA(Asp) + 6 L-Cysteinyl-tRNA(Cys) + 7 Glutaminyl-tRNA + 15 L-Glutamyl-tRNA(Glu) + 28 Glycyl-tRNA(Gly) + 10 L-Histidyl-tRNA(His) + 6 L-Isoleucyl-tRNA(Ile) + 37 L-Leucyl-tRNA(Leu) + 14 L-Lysyl-tRNA(Lys) + 14 L-Methionyl-tRNA(Met) + 10 L-Phenylalanyl-tRNA(Phe) + 26 L-Prolyl-tRNA(Pro) + 25 L-Seryl-tRNA(Ser) + 10 L-Threonyl-tRNA(Thr) + 3 L-Tryptophanyl-tRNA(Trp) + 20 L-Valyl-tRNA(Val) => 975 ADP + 975 Orthophosphate + 14 TRNA(Tyr) + 38 TRNA(Ala) + 23 TRNA(Arg) + 5 TRNA(Asn) + 14 TRNA(Asp) + 6 TRNA(Cys) + 7 TRNA(Gln) + 15 TRNA(Glu) + 28 TRNA(Gly) + 10 TRNA(His) + 6 TRNA(Ile) + 37 TRNA(Leu) + 14 TRNA(Lys) + 14 TRNA(Met) + 10 TRNA(Phe) + 26 TRNA(Pro) + 25 TRNA(Ser) + 10 TRNA(Thr) + 3 TRNA(Trp) + 20 TRNA(Val) + Apocytochrome-C | cytosol | 2.3.1.26 | - | - Closed in the default model.
HMR_5173 | 1872 H2O + 1404 ATP + 14 L-Tyrosyl-tRNA(Tyr) + 31 L-Alanyl-tRNA(Ala) + 19 L-Arginyl-tRNA(Arg) + 19 L-Asparaginyl-tRNA(Asn) + 27 L-Aspartyl-tRNA(Asp) + 19 L-Cysteinyl-tRNA(Cys) + 16 Glutaminyl-tRNA + 34 L-Glutamyl-tRNA(Glu) + 28 Glycyl-tRNA(Gly) + 13 L-Histidyl-tRNA(His) + 29 L-Isoleucyl-tRNA(Ile) + 47 L-Leucyl-tRNA(Leu) + 33 L-Lysyl-tRNA(Lys) + 15 L-Methionyl-tRNA(Met) + 22 L-Phenylalanyl-tRNA(Phe) + 20 L-Prolyl-tRNA(Pro) + 37 L-Seryl-tRNA(Ser) + 18 L-Threonyl-tRNA(Thr) + 27 L-Valyl-tRNA(Val) => 1404 ADP + 1404 Orthophosphate + 14 TRNA(Tyr) + 31 TRNA(Ala) + 19 TRNA(Arg) + 19 TRNA(Asn) + 27 TRNA(Asp) + 19 TRNA(Cys) + 16 TRNA(Gln) + 34 TRNA(Glu) + 28 TRNA(Gly) + 13 TRNA(His) + 29 TRNA(Ile) + 47 TRNA(Leu) + 33 TRNA(Lys) + 15 TRNA(Met) + 22 TRNA(Phe) + 20 TRNA(Pro) + 37 TRNA(Ser) + 18 TRNA(Thr) + 27 TRNA(Val) + PPARA (EnsG00000186951) | cytosol | 2.3.1.26 | - | - Closed in the default model.
HMR_5174 | 1900 H2O + 1425 ATP + 17 L-Tyrosyl-tRNA(Tyr) + 34 L-Alanyl-tRNA(Ala) + 22 L-Arginyl-tRNA(Arg) + 20 L-Asparaginyl-tRNA(Asn) + 22 L-Aspartyl-tRNA(Asp) + 10 L-Cysteinyl-tRNA(Cys) + 13 Glutaminyl-tRNA + 31 L-Glutamyl-tRNA(Glu) + 32 Glycyl-tRNA(Gly) + 16 L-Histidyl-tRNA(His) + 25 L-Isoleucyl-tRNA(Ile) + 38 L-Leucyl-tRNA(Leu) + 35 L-Lysyl-tRNA(Lys) + 7 L-Methionyl-tRNA(Met) + 21 L-Phenylalanyl-tRNA(Phe) + 20 L-Prolyl-tRNA(Pro) + 43 L-Seryl-tRNA(Ser) + 25 L-Threonyl-tRNA(Thr) + 9 L-Tryptophanyl-tRNA(Trp) + 35 L-Valyl-tRNA(Val) => 1425 ADP + 1425 Orthophosphate + 9 L-Tryptophan + 17 TRNA(Tyr) + 34 TRNA(Ala) + 22 TRNA(Arg) + 20 TRNA(Asn) + 22 TRNA(Asp) + 10 TRNA(Cys) + 13 TRNA(Gln) + 31 TRNA(Glu) + 32 TRNA(Gly) + 16 TRNA(His) + 25 TRNA(Ile) + 38 TRNA(Leu) + 35 TRNA(Lys) + 7 TRNA(Met) + 21 TRNA(Phe) + 20 TRNA(Pro) + 43 TRNA(Ser) + 25 TRNA(Thr) + 35 TRNA(Val) + LPL | cytosol | 2.3.1.26 | - | - Closed in the default model.
HMR_5151 | 2436 H2O + 1827 ATP + 19 L-Tyrosyl-tRNA(Tyr) + 63 L-Alanyl-tRNA(Ala) + 27 L-Arginyl-tRNA(Arg) + 17 L-Asparaginyl-tRNA(Asn) + 36 L-Aspartyl-tRNA(Asp) + 35 L-Cysteinyl-tRNA(Cys) + 20 Glutaminyl-tRNA + 62 L-Glutamyl-tRNA(Glu) + 13 Glycyl-tRNA(Gly) + 16 L-Histidyl-tRNA(His) + 9 L-Isoleucyl-tRNA(Ile) + 64 L-Leucyl-tRNA(Leu) + 60 L-Lysyl-tRNA(Lys) + 7 L-Methionyl-tRNA(Met) + 35 L-Phenylalanyl-tRNA(Phe) + 24 L-Prolyl-tRNA(Pro) + 28 L-Seryl-tRNA(Ser) + 29 L-Threonyl-tRNA(Thr) + 2 L-Tryptophanyl-tRNA(Trp) + 43 L-Valyl-tRNA(Val) => 1827 ADP + 1827 Orthophosphate + Albumin + 19 TRNA(Tyr) + 63 TRNA(Ala) + 27 TRNA(Arg) + 17 TRNA(Asn) + 36 TRNA(Asp) + 35 TRNA(Cys) + 20 TRNA(Gln) + 62 TRNA(Glu) + 13 TRNA(Gly) + 16 TRNA(His) + 9 TRNA(Ile) + 64 TRNA(Leu) + 60 TRNA(Lys) + 7 TRNA(Met) + 35 TRNA(Phe) + 24 TRNA(Pro) + 28 TRNA(Ser) + 29 TRNA(Thr) + 2 TRNA(Trp) + 43 TRNA(Val) | cytosol | 3.1.1.4 | - | - Closed in the default model.
HMR_5152 | 1692 H2O + 1269 ATP + 9 L-Tyrosyl-tRNA(Tyr) + 34 L-Alanyl-tRNA(Ala) + 16 L-Arginyl-tRNA(Arg) + 19 L-Asparaginyl-tRNA(Asn) + 25 L-Aspartyl-tRNA(Asp) + 3 L-Cysteinyl-tRNA(Cys) + 17 Glutaminyl-tRNA + 29 L-Glutamyl-tRNA(Glu) + 16 Glycyl-tRNA(Gly) + 9 L-Histidyl-tRNA(His) + 20 L-Isoleucyl-tRNA(Ile) + 59 L-Leucyl-tRNA(Leu) + 26 L-Lysyl-tRNA(Lys) + 14 L-Methionyl-tRNA(Met) + 25 L-Phenylalanyl-tRNA(Phe) + 16 L-Prolyl-tRNA(Pro) + 30 L-Seryl-tRNA(Ser) + 29 L-Threonyl-tRNA(Thr) + 3 L-Tryptophanyl-tRNA(Trp) + 24 L-Valyl-tRNA(Val) => 1269 ADP + 1269 Orthophosphate + Antichymotrypsin + 9 TRNA(Tyr) + 34 TRNA(Ala) + 16 TRNA(Arg) + 19 TRNA(Asn) + 25 TRNA(Asp) + 3 TRNA(Cys) + 17 TRNA(Gln) + 29 TRNA(Glu) + 16 TRNA(Gly) + 9 TRNA(His) + 20 TRNA(Ile) + 59 TRNA(Leu) + 26 TRNA(Lys) + 14 TRNA(Met) + 25 TRNA(Phe) + 16 TRNA(Pro) + 30 TRNA(Ser) + 29 TRNA(Thr) + 3 TRNA(Trp) + 24 TRNA(Val) | cytosol | 2.7.8.1 | - | - Closed in the default model.
HMR_5153 | 1672 H2O + 1254 ATP + 6 L-Tyrosyl-tRNA(Tyr) + 26 L-Alanyl-tRNA(Ala) + 7 L-Arginyl-tRNA(Arg) + 19 L-Asparaginyl-tRNA(Asn) + 24 L-Aspartyl-tRNA(Asp) + 3 L-Cysteinyl-tRNA(Cys) + 18 Glutaminyl-tRNA + 32 L-Glutamyl-tRNA(Glu) + 24 Glycyl-tRNA(Gly) + 13 L-Histidyl-tRNA(His) + 20 L-Isoleucyl-tRNA(Ile) + 51 L-Leucyl-tRNA(Leu) + 34 L-Lysyl-tRNA(Lys) + 10 L-Methionyl-tRNA(Met) + 27 L-Phenylalanyl-tRNA(Phe) + 19 L-Prolyl-tRNA(Pro) + 25 L-Seryl-tRNA(Ser) + 30 L-Threonyl-tRNA(Thr) + 3 L-Tryptophanyl-tRNA(Trp) + 27 L-Valyl-tRNA(Val) => 1254 ADP + 1254 Orthophosphate + Antitrypsin + 6 TRNA(Tyr) + 26 TRNA(Ala) + 7 TRNA(Arg) + 19 TRNA(Asn) + 24 TRNA(Asp) + 3 TRNA(Cys) + 18 TRNA(Gln) + 32 TRNA(Glu) + 24 TRNA(Gly) + 13 TRNA(His) + 20 TRNA(Ile) + 51 TRNA(Leu) + 34 TRNA(Lys) + 10 TRNA(Met) + 27 TRNA(Phe) + 19 TRNA(Pro) + 25 TRNA(Ser) + 30 TRNA(Thr) + 3 TRNA(Trp) + 27 TRNA(Val) | cytosol | 3.1.4.4 | - | - Closed in the default model.
HMR_5154 | 18244 H2O + 13683 ATP + 151 L-Tyrosyl-tRNA(Tyr) + 275 L-Alanyl-tRNA(Ala) + 150 L-Arginyl-tRNA(Arg) + 247 L-Asparaginyl-tRNA(Asn) + 233 L-Aspartyl-tRNA(Asp) + 25 L-Cysteinyl-tRNA(Cys) + 230 Glutaminyl-tRNA + 298 L-Glutamyl-tRNA(Glu) + 207 Glycyl-tRNA(Gly) + 115 L-Histidyl-tRNA(His) + 285 L-Isoleucyl-tRNA(Ile) + 533 L-Leucyl-tRNA(Leu) + 357 L-Lysyl-tRNA(Lys) + 79 L-Methionyl-tRNA(Met) + 224 L-Phenylalanyl-tRNA(Phe) + 171 L-Prolyl-tRNA(Pro) + 392 L-Seryl-tRNA(Ser) + 300 L-Threonyl-tRNA(Thr) + 37 L-Tryptophanyl-tRNA(Trp) + 252 L-Valyl-tRNA(Val) => 13683 ADP + 13683 Orthophosphate + ApoB100 + 151 TRNA(Tyr) + 275 TRNA(Ala) + 150 TRNA(Arg) + 247 TRNA(Asn) + 233 TRNA(Asp) + 25 TRNA(Cys) + 230 TRNA(Gln) + 298 TRNA(Glu) + 207 TRNA(Gly) + 115 TRNA(His) + 285 TRNA(Ile) + 533 TRNA(Leu) + 357 TRNA(Lys) + 79 TRNA(Met) + 224 TRNA(Phe) + 171 TRNA(Pro) + 392 TRNA(Ser) + 300 TRNA(Thr) + 37 TRNA(Trp) + 252 TRNA(Val) | cytosol | 3.1.4.38 | - | - Closed in the default model.
HMR_5155 | 496 H2O + 372 ATP + 4 L-Tyrosyl-tRNA(Tyr) + 11 L-Alanyl-tRNA(Ala) + 9 L-Arginyl-tRNA(Arg) + L-Asparaginyl-tRNA(Asn) + 8 L-Aspartyl-tRNA(Asp) + 2 L-Cysteinyl-tRNA(Cys) + 7 Glutaminyl-tRNA + 5 L-Glutamyl-tRNA(Glu) + 6 Glycyl-tRNA(Gly) + L-Histidyl-tRNA(His) + 4 L-Isoleucyl-tRNA(Ile) + 20 L-Leucyl-tRNA(Leu) + 4 L-Lysyl-tRNA(Lys) + 5 L-Methionyl-tRNA(Met) + 3 L-Phenylalanyl-tRNA(Phe) + 9 L-Prolyl-tRNA(Pro) + 8 L-Seryl-tRNA(Ser) + 6 L-Threonyl-tRNA(Thr) + 11 L-Valyl-tRNA(Val) => 372 ADP + 372 Orthophosphate + Apo-ACP + 4 TRNA(Tyr) + 11 TRNA(Ala) + 9 TRNA(Arg) + TRNA(Asn) + 8 TRNA(Asp) + 2 TRNA(Cys) + 7 TRNA(Gln) + 5 TRNA(Glu) + 6 TRNA(Gly) + TRNA(His) + 4 TRNA(Ile) + 20 TRNA(Leu) + 4 TRNA(Lys) + 5 TRNA(Met) + 3 TRNA(Phe) + 9 TRNA(Pro) + 8 TRNA(Ser) + 6 TRNA(Thr) + 11 TRNA(Val) | cytosol | 3.1.4.39 | - | - Closed in the default model.
HMR_5156 | 348 H2O + 261 ATP + 4 L-Tyrosyl-tRNA(Tyr) + 3 L-Alanyl-tRNA(Ala) + L-Arginyl-tRNA(Arg) + L-Asparaginyl-tRNA(Asn) + 13 L-Aspartyl-tRNA(Asp) + L-Cysteinyl-tRNA(Cys) + 3 Glutaminyl-tRNA + 9 L-Glutamyl-tRNA(Glu) + 3 Glycyl-tRNA(Gly) + L-Histidyl-tRNA(His) + 8 L-Isoleucyl-tRNA(Ile) + 10 L-Leucyl-tRNA(Leu) + 7 L-Lysyl-tRNA(Lys) + 5 L-Methionyl-tRNA(Met) + 3 L-Phenylalanyl-tRNA(Phe) + 5 L-Prolyl-tRNA(Pro) + 3 L-Seryl-tRNA(Ser) + L-Threonyl-tRNA(Thr) + 6 L-Valyl-tRNA(Val) => 261 ADP + 261 Orthophosphate + 4 TRNA(Tyr) + 3 TRNA(Ala) + TRNA(Arg) + TRNA(Asn) + 13 TRNA(Asp) + TRNA(Cys) + 3 TRNA(Gln) + 9 TRNA(Glu) + 3 TRNA(Gly) + TRNA(His) + 8 TRNA(Ile) + 10 TRNA(Leu) + 7 TRNA(Lys) + 5 TRNA(Met) + 3 TRNA(Phe) + 5 TRNA(Pro) + 3 TRNA(Ser) + TRNA(Thr) + 6 TRNA(Val) + Mitoapo-ACP | cytosol | - | - | - Closed in the default model.
HMR_5157 | 332 H2O + 249 ATP + 5 L-Alanyl-tRNA(Ala) + 4 L-Arginyl-tRNA(Arg) + L-Asparaginyl-tRNA(Asn) + 4 L-Aspartyl-tRNA(Asp) + 3 Glutaminyl-tRNA + 8 L-Glutamyl-tRNA(Glu) + 3 Glycyl-tRNA(Gly) + 4 L-Isoleucyl-tRNA(Ile) + 12 L-Leucyl-tRNA(Leu) + 9 L-Lysyl-tRNA(Lys) + 2 L-Methionyl-tRNA(Met) + 4 L-Phenylalanyl-tRNA(Phe) + 4 L-Prolyl-tRNA(Pro) + 9 L-Seryl-tRNA(Ser) + 3 L-Threonyl-tRNA(Thr) + L-Tryptophanyl-tRNA(Trp) + 7 L-Valyl-tRNA(Val) => 249 ADP + 249 Orthophosphate + ApoC1 + 5 TRNA(Ala) + 4 TRNA(Arg) + TRNA(Asn) + 4 TRNA(Asp) + 3 TRNA(Gln) + 8 TRNA(Glu) + 3 TRNA(Gly) + 4 TRNA(Ile) + 12 TRNA(Leu) + 9 TRNA(Lys) + 2 TRNA(Met) + 4 TRNA(Phe) + 4 TRNA(Pro) + 9 TRNA(Ser) + 3 TRNA(Thr) + TRNA(Trp) + 7 TRNA(Val) | cytosol | 2.7.8.2 | - | - Closed in the default model.
HMR_5158 | 404 H2O + 303 ATP + 5 L-Tyrosyl-tRNA(Tyr) + 7 L-Alanyl-tRNA(Ala) + 2 L-Arginyl-tRNA(Arg) + L-Asparaginyl-tRNA(Asn) + 4 L-Aspartyl-tRNA(Asp) + 8 Glutaminyl-tRNA + 8 L-Glutamyl-tRNA(Glu) + 5 Glycyl-tRNA(Gly) + L-Isoleucyl-tRNA(Ile) + 15 L-Leucyl-tRNA(Leu) + 6 L-Lysyl-tRNA(Lys) + 3 L-Methionyl-tRNA(Met) + 4 L-Phenylalanyl-tRNA(Phe) + 5 L-Prolyl-tRNA(Pro) + 9 L-Seryl-tRNA(Ser) + 10 L-Threonyl-tRNA(Thr) + L-Tryptophanyl-tRNA(Trp) + 7 L-Valyl-tRNA(Val) => 303 ADP + 303 Orthophosphate + ApoC2 + 5 TRNA(Tyr) + 7 TRNA(Ala) + 2 TRNA(Arg) + TRNA(Asn) + 4 TRNA(Asp) + 8 TRNA(Gln) + 8 TRNA(Glu) + 5 TRNA(Gly) + TRNA(Ile) + 15 TRNA(Leu) + 6 TRNA(Lys) + 3 TRNA(Met) + 4 TRNA(Phe) + 5 TRNA(Pro) + 9 TRNA(Ser) + 10 TRNA(Thr) + TRNA(Trp) + 7 TRNA(Val) | cytosol | 2.3.1.23 | - | - Closed in the default model.
HMR_5159 | 396 H2O + 297 ATP + 2 L-Tyrosyl-tRNA(Tyr) + 15 L-Alanyl-tRNA(Ala) + 4 L-Arginyl-tRNA(Arg) + 7 L-Aspartyl-tRNA(Asp) + 6 Glutaminyl-tRNA + 5 L-Glutamyl-tRNA(Glu) + 3 Glycyl-tRNA(Gly) + L-Histidyl-tRNA(His) + 11 L-Leucyl-tRNA(Leu) + 6 L-Lysyl-tRNA(Lys) + 3 L-Methionyl-tRNA(Met) + 4 L-Phenylalanyl-tRNA(Phe) + 3 L-Prolyl-tRNA(Pro) + 12 L-Seryl-tRNA(Ser) + 5 L-Threonyl-tRNA(Thr) + 3 L-Tryptophanyl-tRNA(Trp) + 9 L-Valyl-tRNA(Val) => 297 ADP + 297 Orthophosphate + ApoC3 + 2 TRNA(Tyr) + 15 TRNA(Ala) + 4 TRNA(Arg) + 7 TRNA(Asp) + 6 TRNA(Gln) + 5 TRNA(Glu) + 3 TRNA(Gly) + TRNA(His) + 11 TRNA(Leu) + 6 TRNA(Lys) + 3 TRNA(Met) + 4 TRNA(Phe) + 3 TRNA(Pro) + 12 TRNA(Ser) + 5 TRNA(Thr) + 3 TRNA(Trp) + 9 TRNA(Val) | cytosol | 3.1.1.4 | - | - Closed in the default model.
HMR_5160 | 10696 H2O + 8022 ATP + 98 L-Tyrosyl-tRNA(Tyr) + 134 L-Alanyl-tRNA(Ala) + 134 L-Arginyl-tRNA(Arg) + 138 L-Asparaginyl-tRNA(Asn) + 176 L-Aspartyl-tRNA(Asp) + 48 L-Cysteinyl-tRNA(Cys) + 110 Glutaminyl-tRNA + 186 L-Glutamyl-tRNA(Glu) + 262 Glycyl-tRNA(Gly) + 62 L-Histidyl-tRNA(His) + 104 L-Isoleucyl-tRNA(Ile) + 166 L-Leucyl-tRNA(Leu) + 154 L-Lysyl-tRNA(Lys) + 48 L-Methionyl-tRNA(Met) + 98 L-Phenylalanyl-tRNA(Phe) + 114 L-Prolyl-tRNA(Pro) + 278 L-Seryl-tRNA(Ser) + 182 L-Threonyl-tRNA(Thr) + 60 L-Tryptophanyl-tRNA(Trp) + 122 L-Valyl-tRNA(Val) => 8022 ADP + 8022 Orthophosphate + Fibrinogen + 98 TRNA(Tyr) + 134 TRNA(Ala) + 134 TRNA(Arg) + 138 TRNA(Asn) + 176 TRNA(Asp) + 48 TRNA(Cys) + 110 TRNA(Gln) + 186 TRNA(Glu) + 262 TRNA(Gly) + 62 TRNA(His) + 104 TRNA(Ile) + 166 TRNA(Leu) + 154 TRNA(Lys) + 48 TRNA(Met) + 98 TRNA(Phe) + 114 TRNA(Pro) + 278 TRNA(Ser) + 182 TRNA(Thr) + 60 TRNA(Trp) + 122 TRNA(Val) | cytosol | - | - | - Closed in the default model.
HMR_5161 | 1624 H2O + 1218 ATP + 21 L-Tyrosyl-tRNA(Tyr) + 30 L-Alanyl-tRNA(Ala) + 9 L-Arginyl-tRNA(Arg) + 21 L-Asparaginyl-tRNA(Asn) + 25 L-Aspartyl-tRNA(Asp) + 12 L-Cysteinyl-tRNA(Cys) + 17 Glutaminyl-tRNA + 25 L-Glutamyl-tRNA(Glu) + 31 Glycyl-tRNA(Gly) + 13 L-Histidyl-tRNA(His) + 18 L-Isoleucyl-tRNA(Ile) + 31 L-Leucyl-tRNA(Leu) + 35 L-Lysyl-tRNA(Lys) + 5 L-Methionyl-tRNA(Met) + 8 L-Phenylalanyl-tRNA(Phe) + 21 L-Prolyl-tRNA(Pro) + 18 L-Seryl-tRNA(Ser) + 22 L-Threonyl-tRNA(Thr) + 8 L-Tryptophanyl-tRNA(Trp) + 36 L-Valyl-tRNA(Val) => 1218 ADP + 1218 Orthophosphate + Haptoglobin + 21 TRNA(Tyr) + 30 TRNA(Ala) + 9 TRNA(Arg) + 21 TRNA(Asn) + 25 TRNA(Asp) + 12 TRNA(Cys) + 17 TRNA(Gln) + 25 TRNA(Glu) + 31 TRNA(Gly) + 13 TRNA(His) + 18 TRNA(Ile) + 31 TRNA(Leu) + 35 TRNA(Lys) + 5 TRNA(Met) + 8 TRNA(Phe) + 21 TRNA(Pro) + 18 TRNA(Ser) + 22 TRNA(Thr) + 8 TRNA(Trp) + 36 TRNA(Val) | cytosol | 2.7.10.1, 2.7.10.2, 2.7.12.1, 2.7.12.2 | - | - Closed in the default model.
HMR_5162 | 3240 H2O + 2430 ATP + 30 L-Tyrosyl-tRNA(Tyr) + 37 L-Alanyl-tRNA(Ala) + 42 L-Arginyl-tRNA(Arg) + 40 L-Asparaginyl-tRNA(Asn) + 36 L-Aspartyl-tRNA(Asp) + 48 L-Cysteinyl-tRNA(Cys) + 31 Glutaminyl-tRNA + 56 L-Glutamyl-tRNA(Glu) + 62 Glycyl-tRNA(Gly) + 24 L-Histidyl-tRNA(His) + 22 L-Isoleucyl-tRNA(Ile) + 48 L-Leucyl-tRNA(Leu) + 49 L-Lysyl-tRNA(Lys) + 11 L-Methionyl-tRNA(Met) + 21 L-Phenylalanyl-tRNA(Phe) + 69 L-Prolyl-tRNA(Pro) + 56 L-Seryl-tRNA(Ser) + 61 L-Threonyl-tRNA(Thr) + 19 L-Tryptophanyl-tRNA(Trp) + 48 L-Valyl-tRNA(Val) => 2430 ADP + 2430 Orthophosphate + Plasminogen + 30 TRNA(Tyr) + 37 TRNA(Ala) + 42 TRNA(Arg) + 40 TRNA(Asn) + 36 TRNA(Asp) + 48 TRNA(Cys) + 31 TRNA(Gln) + 56 TRNA(Glu) + 62 TRNA(Gly) + 24 TRNA(His) + 22 TRNA(Ile) + 48 TRNA(Leu) + 49 TRNA(Lys) + 11 TRNA(Met) + 21 TRNA(Phe) + 69 TRNA(Pro) + 56 TRNA(Ser) + 61 TRNA(Thr) + 19 TRNA(Trp) + 48 TRNA(Val) | cytosol | 3.1.3.48 | - | - Closed in the default model.
HMR_5163 | 2488 H2O + 1866 ATP + 21 L-Tyrosyl-tRNA(Tyr) + 42 L-Alanyl-tRNA(Ala) + 44 L-Arginyl-tRNA(Arg) + 25 L-Asparaginyl-tRNA(Asn) + 35 L-Aspartyl-tRNA(Asp) + 26 L-Cysteinyl-tRNA(Cys) + 26 Glutaminyl-tRNA + 51 L-Glutamyl-tRNA(Glu) + 49 Glycyl-tRNA(Gly) + 13 L-Histidyl-tRNA(His) + 22 L-Isoleucyl-tRNA(Ile) + 51 L-Leucyl-tRNA(Leu) + 29 L-Lysyl-tRNA(Lys) + 9 L-Methionyl-tRNA(Met) + 21 L-Phenylalanyl-tRNA(Phe) + 33 L-Prolyl-tRNA(Pro) + 38 L-Seryl-tRNA(Ser) + 36 L-Threonyl-tRNA(Thr) + 14 L-Tryptophanyl-tRNA(Trp) + 37 L-Valyl-tRNA(Val) => 1866 ADP + 1866 Orthophosphate + Prothrombin + 21 TRNA(Tyr) + 42 TRNA(Ala) + 44 TRNA(Arg) + 25 TRNA(Asn) + 35 TRNA(Asp) + 26 TRNA(Cys) + 26 TRNA(Gln) + 51 TRNA(Glu) + 49 TRNA(Gly) + 13 TRNA(His) + 22 TRNA(Ile) + 51 TRNA(Leu) + 29 TRNA(Lys) + 9 TRNA(Met) + 21 TRNA(Phe) + 33 TRNA(Pro) + 38 TRNA(Ser) + 36 TRNA(Thr) + 14 TRNA(Trp) + 37 TRNA(Val) | cytosol | 2.8.2.20 | - | - Closed in the default model.
HMR_5164 | 2792 H2O + 2094 ATP + 26 L-Tyrosyl-tRNA(Tyr) + 61 L-Alanyl-tRNA(Ala) + 27 L-Arginyl-tRNA(Arg) + 34 L-Asparaginyl-tRNA(Asn) + 45 L-Aspartyl-tRNA(Asp) + 40 L-Cysteinyl-tRNA(Cys) + 17 Glutaminyl-tRNA + 42 L-Glutamyl-tRNA(Glu) + 52 Glycyl-tRNA(Gly) + 19 L-Histidyl-tRNA(His) + 15 L-Isoleucyl-tRNA(Ile) + 65 L-Leucyl-tRNA(Leu) + 58 L-Lysyl-tRNA(Lys) + 10 L-Methionyl-tRNA(Met) + 28 L-Phenylalanyl-tRNA(Phe) + 32 L-Prolyl-tRNA(Pro) + 41 L-Seryl-tRNA(Ser) + 30 L-Threonyl-tRNA(Thr) + 8 L-Tryptophanyl-tRNA(Trp) + 48 L-Valyl-tRNA(Val) => 2094 ADP + 2094 Orthophosphate + Apotransferin + 26 TRNA(Tyr) + 61 TRNA(Ala) + 27 TRNA(Arg) + 34 TRNA(Asn) + 45 TRNA(Asp) + 40 TRNA(Cys) + 17 TRNA(Gln) + 42 TRNA(Glu) + 52 TRNA(Gly) + 19 TRNA(His) + 15 TRNA(Ile) + 65 TRNA(Leu) + 58 TRNA(Lys) + 10 TRNA(Met) + 28 TRNA(Phe) + 32 TRNA(Pro) + 41 TRNA(Ser) + 30 TRNA(Thr) + 8 TRNA(Trp) + 48 TRNA(Val) | cytosol | 6.1.1.10 | - | - Closed in the default model.
HMR_5165 | 1268 H2O + 951 ATP + 4 L-Tyrosyl-tRNA(Tyr) + 39 L-Alanyl-tRNA(Ala) + 34 L-Arginyl-tRNA(Arg) + L-Asparaginyl-tRNA(Asn) + 11 L-Aspartyl-tRNA(Asp) + 2 L-Cysteinyl-tRNA(Cys) + 32 Glutaminyl-tRNA + 40 L-Glutamyl-tRNA(Glu) + 18 Glycyl-tRNA(Gly) + 2 L-Histidyl-tRNA(His) + 2 L-Isoleucyl-tRNA(Ile) + 41 L-Leucyl-tRNA(Leu) + 13 L-Lysyl-tRNA(Lys) + 8 L-Methionyl-tRNA(Met) + 4 L-Phenylalanyl-tRNA(Phe) + 8 L-Prolyl-tRNA(Pro) + 14 L-Seryl-tRNA(Ser) + 12 L-Threonyl-tRNA(Thr) + 8 L-Tryptophanyl-tRNA(Trp) + 24 L-Valyl-tRNA(Val) => 951 ADP + 951 Orthophosphate + ApoE + 4 TRNA(Tyr) + 39 TRNA(Ala) + 34 TRNA(Arg) + TRNA(Asn) + 11 TRNA(Asp) + 2 TRNA(Cys) + 32 TRNA(Gln) + 40 TRNA(Glu) + 18 TRNA(Gly) + 2 TRNA(His) + 2 TRNA(Ile) + 41 TRNA(Leu) + 13 TRNA(Lys) + 8 TRNA(Met) + 4 TRNA(Phe) + 8 TRNA(Pro) + 14 TRNA(Ser) + 12 TRNA(Thr) + 8 TRNA(Trp) + 24 TRNA(Val) | cytosol | - | - | - Closed in the default model.
Procollagen C-Endopeptidase | 1068 H2O + 801 ATP + 7 L-Tyrosyl-tRNA(Tyr) + 23 L-Alanyl-tRNA(Ala) + 17 L-Arginyl-tRNA(Arg) + 5 L-Asparaginyl-tRNA(Asn) + 16 L-Aspartyl-tRNA(Asp) + 19 Glutaminyl-tRNA + 30 L-Glutamyl-tRNA(Glu) + 11 Glycyl-tRNA(Gly) + 6 L-Histidyl-tRNA(His) + 41 L-Leucyl-tRNA(Leu) + 22 L-Lysyl-tRNA(Lys) + 4 L-Methionyl-tRNA(Met) + 8 L-Phenylalanyl-tRNA(Phe) + 10 L-Prolyl-tRNA(Pro) + 16 L-Seryl-tRNA(Ser) + 12 L-Threonyl-tRNA(Thr) + 5 L-Tryptophanyl-tRNA(Trp) + 15 L-Valyl-tRNA(Val) => 801 ADP + 801 Orthophosphate + Apoa1 + 7 TRNA(Tyr) + 23 TRNA(Ala) + 17 TRNA(Arg) + 5 TRNA(Asn) + 16 TRNA(Asp) + 19 TRNA(Gln) + 30 TRNA(Glu) + 11 TRNA(Gly) + 6 TRNA(His) + 41 TRNA(Leu) + 22 TRNA(Lys) + 4 TRNA(Met) + 8 TRNA(Phe) + 10 TRNA(Pro) + 16 TRNA(Ser) + 12 TRNA(Thr) + 5 TRNA(Trp) + 15 TRNA(Val) | cytosol | 3.4.24.19 | BMP1 | - Closed in the default model.
HMR_5167 | 420 H2O + 315 ATP + L-Tyrosyl-tRNA(Tyr) + 8 L-Alanyl-tRNA(Ala) + 3 L-Asparaginyl-tRNA(Asn) + 7 L-Aspartyl-tRNA(Asp) + 5 L-Cysteinyl-tRNA(Cys) + 5 Glutaminyl-tRNA + 10 L-Glutamyl-tRNA(Glu) + 5 Glycyl-tRNA(Gly) + L-Histidyl-tRNA(His) + 4 L-Isoleucyl-tRNA(Ile) + 6 L-Leucyl-tRNA(Leu) + 12 L-Lysyl-tRNA(Lys) + 3 L-Methionyl-tRNA(Met) + 9 L-Phenylalanyl-tRNA(Phe) + 3 L-Prolyl-tRNA(Pro) + 7 L-Seryl-tRNA(Ser) + 4 L-Threonyl-tRNA(Thr) + L-Tryptophanyl-tRNA(Trp) + 11 L-Valyl-tRNA(Val) => 315 ADP + 315 Orthophosphate + Reduced Thioredoxin + TRNA(Tyr) + 8 TRNA(Ala) + 3 TRNA(Asn) + 7 TRNA(Asp) + 5 TRNA(Cys) + 5 TRNA(Gln) + 10 TRNA(Glu) + 5 TRNA(Gly) + TRNA(His) + 4 TRNA(Ile) + 6 TRNA(Leu) + 12 TRNA(Lys) + 3 TRNA(Met) + 9 TRNA(Phe) + 3 TRNA(Pro) + 7 TRNA(Ser) + 4 TRNA(Thr) + TRNA(Trp) + 11 TRNA(Val) | cytosol | 2.4.2.31 | - | - Closed in the default model.
HMR_5168 | 664 H2O + 498 ATP + 2 L-Tyrosyl-tRNA(Tyr) + 11 L-Alanyl-tRNA(Ala) + 9 L-Arginyl-tRNA(Arg) + 4 L-Asparaginyl-tRNA(Asn) + 12 L-Aspartyl-tRNA(Asp) + 3 L-Cysteinyl-tRNA(Cys) + 10 Glutaminyl-tRNA + 6 L-Glutamyl-tRNA(Glu) + 10 Glycyl-tRNA(Gly) + 3 L-Histidyl-tRNA(His) + 9 L-Isoleucyl-tRNA(Ile) + 15 L-Leucyl-tRNA(Leu) + 11 L-Lysyl-tRNA(Lys) + 4 L-Methionyl-tRNA(Met) + 6 L-Phenylalanyl-tRNA(Phe) + 12 L-Prolyl-tRNA(Pro) + 8 L-Seryl-tRNA(Ser) + 12 L-Threonyl-tRNA(Thr) + 2 L-Tryptophanyl-tRNA(Trp) + 17 L-Valyl-tRNA(Val) => 498 ADP + 498 Orthophosphate + Reduced Thioredoxin + 2 TRNA(Tyr) + 11 TRNA(Ala) + 9 TRNA(Arg) + 4 TRNA(Asn) + 12 TRNA(Asp) + 3 TRNA(Cys) + 10 TRNA(Gln) + 6 TRNA(Glu) + 10 TRNA(Gly) + 3 TRNA(His) + 9 TRNA(Ile) + 15 TRNA(Leu) + 11 TRNA(Lys) + 4 TRNA(Met) + 6 TRNA(Phe) + 12 TRNA(Pro) + 8 TRNA(Ser) + 12 TRNA(Thr) + 2 TRNA(Trp) + 17 TRNA(Val) | cytosol | 3.2.2.19 | - | - Closed in the default model.
HMR_5172 | 1400 H2O + 1050 ATP + 13 L-Tyrosyl-tRNA(Tyr) + 22 L-Alanyl-tRNA(Ala) + 12 L-Arginyl-tRNA(Arg) + 12 L-Asparaginyl-tRNA(Asn) + 26 L-Aspartyl-tRNA(Asp) + 6 L-Cysteinyl-tRNA(Cys) + 14 Glutaminyl-tRNA + 15 L-Glutamyl-tRNA(Glu) + 18 Glycyl-tRNA(Gly) + 9 L-Histidyl-tRNA(His) + 12 L-Isoleucyl-tRNA(Ile) + 39 L-Leucyl-tRNA(Leu) + 18 L-Lysyl-tRNA(Lys) + 8 L-Methionyl-tRNA(Met) + 20 L-Phenylalanyl-tRNA(Phe) + 15 L-Prolyl-tRNA(Pro) + 31 L-Seryl-tRNA(Ser) + 25 L-Threonyl-tRNA(Thr) + 7 L-Tryptophanyl-tRNA(Trp) + 28 L-Valyl-tRNA(Val) => 1050 ADP + 1050 Orthophosphate + Primed Glycogenin (Glycogenin-8[1,4-Glc]) + 13 TRNA(Tyr) + 22 TRNA(Ala) + 12 TRNA(Arg) + 12 TRNA(Asn) + 26 TRNA(Asp) + 6 TRNA(Cys) + 14 TRNA(Gln) + 15 TRNA(Glu) + 18 TRNA(Gly) + 9 TRNA(His) + 12 TRNA(Ile) + 39 TRNA(Leu) + 18 TRNA(Lys) + 8 TRNA(Met) + 20 TRNA(Phe) + 15 TRNA(Pro) + 31 TRNA(Ser) + 25 TRNA(Thr) + 7 TRNA(Trp) + 28 TRNA(Val) | cytosol | 2.4.2.31 | - | - Closed in the default model.

Subsystem: Protein assembly